Pathway: Protein export - Corynebacterium ulcerans 131002
KEGG pathway cuj03060
Organism: Corynebacterium ulcerans 131002 (Prokaryotes > Bacteria > Actinomycetota > Corynebacterium)
Derived from the reference map by orthology, which does not show that the pathway is active here.
Class: Genetic Information Processing > Folding, sorting and degradation

[Genes]
  secY (CUL131002_0435): Protein translocase subunit [K03076]
  secE (CUL131002_0353): Protein translocase subunit [K03073]
  secG (CUL131002_1198c): Protein-export membrane protein [K03075]
  secD (CUL131002_1265c): Protein translocase subunit SecD [K03072]
  secF (CUL131002_1264c): Protein-export membrane protein SecF [K03074]
  secN (CUL131002_1266c): Preprotein translocase subunit YajC [K03210]
  CUL131002_2131: Preprotein translocase subunit YidC [K03217]
  yidC1 (CUL131002_2239c): Inner membrane protein translocase component YidC [K03217]
  secA1 (CUL131002_0578): Protein translocase subunit [K03070; EC 7.4.2.8]
  secA2 (CUL131002_1090): Protein translocase subunit [K03070; EC 7.4.2.8]
  ffh (CUL131002_1437c): Signal recognition particle protein [K03106; EC 3.6.5.4]
  ftsY (CUL131002_1440c): Signal recognition particle receptor [K03110]
  tatA (CUL131002_1128c): Sec-independent protein translocase protein [K03116]
  tatB (CUL131002_0858): Sec-independent protein translocase protein [K03117]
  tatC (CUL131002_1127c): Sec-independent protein translocase protein [K03118]
  lepB (CUL131002_1427c): Signal peptidase I [K03100; EC 3.4.21.89]
  lspA (CUL131002_1489c): Lipoprotein signal peptidase [K03101; EC 3.4.23.36]
